# Biosynthesis of secondary metabolites - Lentibacter algarum (part 2 of 2)
KEGG pathway lalg01110
Organism: Lentibacter algarum (Prokaryotes > Bacteria > Alphaproteobacteria > Lentibacter)
The steps and any description are KEGG's general ones. This genome's genes are matched to them by orthology.

Further reactions
  trans,trans-Farnesyl diphosphate <=> di-trans,poly-cis-Undecaprenyl diphosphate. trans,trans-Farnesyl diphosphate + 8 Isopentenyl diphosphate <=> di-trans,poly-cis-Undecaprenyl diphosphate + 8 Diphosphate (R06447, EC 2.5.1.31). Catalysed by undecaprenyl diphosphate synthase: uppS (LentiSH36_01344).
  trans,trans-Farnesyl diphosphate <=> all-trans-Octaprenyl diphosphate. trans,trans-Farnesyl diphosphate + 5 Isopentenyl diphosphate <=> all-trans-Octaprenyl diphosphate + 5 Diphosphate (R09248, EC 2.5.1.90). Catalysed by octaprenyl-diphosphate synthase: ispB (LentiSH36_01919).
  Acyl-carrier protein + Malonyl-CoA <=> Malonyl-[acyl-carrier protein]. Malonyl-CoA + Acyl-carrier protein <=> CoA + Malonyl-[acyl-carrier protein] (R01626, EC 2.3.1.39). Catalysed by [acyl-carrier-protein] S-malonyltransferase: fabD (LentiSH36_01429).
  Acetyl-CoA <=> Malonyl-CoA. ATP + Acetyl-CoA + HCO3- <=> ADP + Orthophosphate + Malonyl-CoA (R00742, EC 6.4.1.2). Catalysed by acetyl-CoA carboxylase, biotin carboxylase subunit: accC (LentiSH36_01021); acetyl-CoA carboxylase carboxyl transferase subunit alpha: accA (LentiSH36_02536); acetyl-CoA carboxylase carboxyl transferase subunit beta: accD (LentiSH36_02457); acetyl-CoA carboxylase biotin carboxyl carrier protein: LentiSH36_01022.
  Acetaldehyde <=> Acetate. Acetaldehyde + NAD+ + H2O <=> Acetate + NADH + H+ (R00710, EC 1.2.1.3). Catalysed by aldehyde dehydrogenase (NAD+): LentiSH36_00071, LentiSH36_02416, LentiSH36_02664, LentiSH36_02809.
  Acetate <=> Acetyl-CoA. ATP + Acetate + CoA <=> AMP + Diphosphate + Acetyl-CoA (R00235, EC 6.2.1.1). Catalysed by acetyl-CoA synthetase: LentiSH36_00965, acs (LentiSH36_01027).
  Propanoyl-CoA + Acetyl-CoA <=> 2-Methylacetoacetyl-CoA. Propanoyl-CoA + Acetyl-CoA <=> CoA + 2-Methylacetoacetyl-CoA (R00927, EC 2.3.1.16). Catalysed by acetyl-CoA acyltransferase: fadA1.
  Acetaldehyde <=> Acetate. Acetaldehyde + NADP+ + H2O <=> Acetate + NADPH + H+ (R00711, EC 1.2.1.-). Catalysed by aldehyde dehydrogenase: betB2 (LentiSH36_02612).
  Malonyl-CoA <=> Dodecanoyl-[acyl-carrier protein]. Malonyl-CoA + Acetyl-CoA <=> Dodecanoyl-[acyl-carrier protein] (R11671). Catalysed by 3-oxoacyl-[acyl-carrier protein] reductase: LentiSH36_01005, fabG (LentiSH36_01428), LentiSH36_02414; enoyl-[acyl-carrier protein] reductase I: fabI1 (LentiSH36_00739), fabI2 (LentiSH36_01321); [acyl-carrier-protein] S-malonyltransferase: fabD.
  4-Hydroxybenzoyl-CoA <=> 4-Hydroxybenzoate. 4-Hydroxybenzoyl-CoA + H2O <=> 4-Hydroxybenzoate + CoA (R01301, EC 3.1.2.23). Catalysed by 4-hydroxybenzoyl-CoA thioesterase: LentiSH36_02549.
  L-Aspartate <=> Oxaloacetate. L-Aspartate + 2-Oxoglutarate <=> Oxaloacetate + L-Glutamate (R00355, EC 2.6.1.1). Catalysed by aspartate aminotransferase: aatA.
  Oxaloacetate <=> Phosphoenolpyruvate. ATP + Oxaloacetate <=> ADP + Phosphoenolpyruvate + CO2 (R00341, EC 4.1.1.49). Catalysed by phosphoenolpyruvate carboxykinase (ATP): pckA (LentiSH36_01961).
  Pyruvate <=> Phosphoenolpyruvate. ATP + Pyruvate <=> ADP + Phosphoenolpyruvate (R00200, EC 2.7.1.40). Catalysed by pyruvate kinase: pykA (LentiSH36_02527).
  Pyruvate <=> Acetyl-CoA. Pyruvate + CoA + NAD+ <=> Acetyl-CoA + CO2 + NADH + H+ (R00209, EC 1.2.1.104). Catalysed by pyruvate dehydrogenase E1 component subunit alpha: pdhA (LentiSH36_01502); pyruvate dehydrogenase E1 component subunit beta: pdhB (LentiSH36_01503); dihydrolipoyl dehydrogenase: lpd2, lpdA2; pyruvate dehydrogenase E2 component (dihydrolipoyllysine-residue acetyltransferase): pdhC (LentiSH36_01504).
  Sinapyl alcohol <=> Syringyl lignin (R03919, EC 1.11.1.21). Catalysed by catalase-peroxidase: LentiSH36_00130.
  3,4-Dihydroxy-L-phenylalanine <=> Dopamine. 3,4-Dihydroxy-L-phenylalanine <=> Dopamine + CO2 (R02080, EC 4.1.1.28). Catalysed by aromatic-L-amino-acid/L-tryptophan decarboxylase: LentiSH36_00903.
  L-Tyrosine <=> 3-(4-Hydroxyphenyl)pyruvate. L-Tyrosine + 2-Oxoglutarate <=> 3-(4-Hydroxyphenyl)pyruvate + L-Glutamate (R00734, EC 2.6.1.1, 2.6.1.57, 2.6.1.9). Catalysed by aspartate aminotransferase: aatA; histidinol-phosphate aminotransferase: hisC, LentiSH36_02151; aromatic-amino-acid transaminase: tyrB_1, tyrB_2.
  L-Tyrosine <=> Tyramine. L-Tyrosine <=> Tyramine + CO2 (R00736, EC 4.1.1.28). Catalysed by aromatic-L-amino-acid/L-tryptophan decarboxylase: LentiSH36_00903.
  Coniferyl alcohol <=> Guaiacyl lignin (R02596, EC 1.11.1.21). Catalysed by catalase-peroxidase: LentiSH36_00130.
  4-Coumaryl alcohol <=> p-Hydroxyphenyl lignin (R04007, EC 1.11.1.21). Catalysed by catalase-peroxidase: LentiSH36_00130.
  Dimethylallyl diphosphate <=> tRNA containing 6-isopentenyladenosine. Dimethylallyl diphosphate + tRNA adenine <=> Diphosphate + tRNA containing 6-isopentenyladenosine (R01122, EC 2.5.1.75). Catalysed by tRNA dimethylallyltransferase: miaA (LentiSH36_01347).
  Dimethylallyl diphosphate <=> 1-Hydroxy-2-methyl-2-butenyl 4-diphosphate. Dimethylallyl diphosphate + 2 Oxidized ferredoxin + H2O <=> 1-Hydroxy-2-methyl-2-butenyl 4-diphosphate + 2 Reduced ferredoxin + 2 H+ (R08210, EC 1.17.7.4). Catalysed by 4-hydroxy-3-methylbut-2-en-1-yl diphosphate reductase: ispH.
  Phenazine-1-carboxylate <=> 1-Hydroxyphenazine. Phenazine-1-carboxylate + NADH + Oxygen + H+ <=> 1-Hydroxyphenazine + NAD+ + CO2 + H2O (R11578, EC 1.14.13.218). Catalysed by 5-methylphenazine-1-carboxylate 1-monooxygenase: LentiSH36_01379.
  2-Oxoglutarate <=> Succinyl-CoA. 2-Oxoglutarate + CoA + NAD+ <=> Succinyl-CoA + CO2 + NADH + H+ (R08549, EC 1.2.1.105). Catalysed by 2-oxoglutarate dehydrogenase E1 component: sucA (LentiSH36_00603); dihydrolipoyl dehydrogenase: lpd2, lpdA2; 2-oxoglutarate dehydrogenase E2 component (dihydrolipoamide succinyltransferase): sucB (LentiSH36_00602).
  L-Glutamate <=> 2-Oxoglutarate. 2 L-Glutamate + NADP+ <=> L-Glutamine + 2-Oxoglutarate + NADPH + H+ (R00114, EC 1.4.1.13). Catalysed by glutamate synthase (NADPH) large chain: gltB (LentiSH36_02800); glutamate synthase (NADPH) small chain: gltD (LentiSH36_02802).
  L-Glutamate <=> L-Glutamyl 5-phosphate. ATP + L-Glutamate <=> ADP + L-Glutamyl 5-phosphate (R00239, EC 2.7.2.11). Catalysed by glutamate 5-kinase: proB (LentiSH36_01300).
  L-Glutamate <=> N-Acetyl-L-glutamate. Acetyl-CoA + L-Glutamate <=> CoA + N-Acetyl-L-glutamate (R00259, EC 2.3.1.1). Catalysed by glutamate N-acetyltransferase / amino-acid N-acetyltransferase: argJ (LentiSH36_02880).
  N-Acetyl-L-glutamate <=> N-Acetyl-L-glutamate 5-phosphate. ATP + N-Acetyl-L-glutamate <=> ADP + N-Acetyl-L-glutamate 5-phosphate (R02649, EC 2.7.2.8). Catalysed by acetylglutamate kinase: LentiSH36_02141.
  Uroporphyrinogen I <=> Coproporphyrinogen I. Uroporphyrinogen I <=> Coproporphyrinogen I + 4 CO2 (R04972, EC 4.1.1.37). Catalysed by uroporphyrinogen decarboxylase: hemE.
  Heme <=> Heme O. Heme + H2O + trans,trans-Farnesyl diphosphate <=> Heme O + Diphosphate (R07411, EC 2.5.1.141). Catalysed by heme o synthase: ctaB (LentiSH36_00301).
  Heme O <=> Heme A. Heme O + H2O + 2 Acceptor <=> Heme A + 2 Reduced acceptor (R07412, EC 1.17.99.9). Catalysed by heme a synthase: ctaA (LentiSH36_01292).
  3-Phospho-D-glycerate <=> 3-Phospho-D-glyceroyl phosphate. ATP + 3-Phospho-D-glycerate <=> ADP + 3-Phospho-D-glyceroyl phosphate (R01512, EC 2.7.2.3). Catalysed by phosphoglycerate kinase: pgk (LentiSH36_01498).
  3-Phospho-D-glycerate <=> 3-Phosphonooxypyruvate. 3-Phospho-D-glycerate + NAD+ <=> 3-Phosphonooxypyruvate + NADH + H+ (R01513, EC 1.1.1.95). Catalysed by D-3-phosphoglycerate dehydrogenase / 2-oxoglutarate reductase: serA (LentiSH36_00088).
  L-Serine <=> Pyruvate. L-Serine <=> Pyruvate + Ammonia (R00220, EC 4.3.1.17, 4.3.1.19). Catalysed by L-serine dehydratase: tdcG (LentiSH36_01817); threonine dehydratase: LentiSH36_00023, LentiSH36_00511, LentiSH36_01658, LentiSH36_02904.
  L-Serine <=> O-Phospho-L-serine. O-Phospho-L-serine + H2O <=> L-Serine + Orthophosphate (R00582, EC 3.1.3.3). Catalysed by phosphoserine phosphatase: serB (LentiSH36_00085).
  O-Phospho-L-serine <=> 3-Phosphonooxypyruvate. O-Phospho-L-serine + 2-Oxoglutarate <=> 3-Phosphonooxypyruvate + L-Glutamate (R04173, EC 2.6.1.52). Catalysed by phosphoserine aminotransferase: serC (LentiSH36_00087).
  L-Cystathionine <=> L-Cysteine. L-Cystathionine + H2O <=> L-Cysteine + Ammonia + 2-Oxobutanoate (R01001, EC 4.4.1.1). Catalysed by cystathionine gamma-lyase: mdeA (LentiSH36_01434).
  L-Cystathionine <=> L-Homocysteine. L-Cystathionine + H2O <=> L-Homocysteine + Ammonia + Pyruvate (R01286, EC 4.4.1.13). Catalysed by cysteine-S-conjugate beta-lyase: patB (LentiSH36_02229).
  L-Homocysteine <=> L-Methionine. 5-Methyltetrahydrofolate + L-Homocysteine <=> Tetrahydrofolate + L-Methionine (R00946, EC 2.1.1.13). Catalysed by 5-methyltetrahydrofolate--homocysteine methyltransferase: LentiSH36_01096, LentiSH36_01317.
  2-(2'-Methylthio)ethylmalic acid <=> 3-(2'-Methylthio)ethylmalic acid (R08620, EC 4.2.1.170). Catalysed by 3-isopropylmalate/(R)-2-methylmalate dehydratase large subunit: leuC.
  2-Oxo-5-methylthiopentanoic acid <=> Homomethionine. 2-Oxo-5-methylthiopentanoic acid + L-Amino acid <=> Homomethionine + 2-Oxo acid (R08622, EC 2.6.1.-). Catalysed by branched-chain amino acid aminotransferase: LentiSH36_00641, ilvE, LentiSH36_02909.
  D-Glycerate <=> 2-Phospho-D-glycerate. D-Glycerate + ATP <=> 2-Phospho-D-glycerate + ADP (R08572, EC 2.7.1.165). Catalysed by glycerate 2-kinase: LentiSH36_00029.
  2-Phospho-D-glycerate <=> Phosphoenolpyruvate. 2-Phospho-D-glycerate <=> Phosphoenolpyruvate + H2O (R00658, EC 4.2.1.11). Catalysed by enolase 1/2/3: eno (LentiSH36_01640).
  2-Phospho-D-glycerate <=> 3-Phospho-D-glycerate (R01518, EC 5.4.2.12). Catalysed by 2,3-bisphosphoglycerate-independent phosphoglycerate mutase: gpmI (LentiSH36_02304).
  Ammonia <=> L-Glutamine. L-Glutamine + H2O <=> L-Glutamate + Ammonia (R00256, EC 3.5.1.2, 6.3.5.5). Catalysed by carbamoyl-phosphate synthase large subunit: carB; carbamoyl-phosphate synthase small subunit: carA; phosphoribosylformylglycinamidine synthase subunit PurQ / glutaminase: purQ (LentiSH36_01101).
  L-Proline <=> (S)-1-Pyrroline-5-carboxylate. L-Proline + NAD+ <=> (S)-1-Pyrroline-5-carboxylate + NADH + H+ (R01248, EC 1.5.1.2). Catalysed by pyrroline-5-carboxylate reductase: LentiSH36_00110, proC_1 (LentiSH36_02199), proC_2 (LentiSH36_02763).
  L-Proline <=> (S)-1-Pyrroline-5-carboxylate. L-Proline + NADP+ <=> (S)-1-Pyrroline-5-carboxylate + NADPH + H+ (R01251, EC 1.5.1.2). Catalysed by pyrroline-5-carboxylate reductase: LentiSH36_00110, proC_1, proC_2.
  L-Proline <=> (S)-1-Pyrroline-5-carboxylate. L-Proline + Quinone <=> (S)-1-Pyrroline-5-carboxylate + Hydroquinone (R01253, EC 1.5.5.2). Catalysed by RHH-type transcriptional regulator, proline utilization regulon repressor / proline dehydrogenase / delta 1-pyrroline-5-carboxylate dehydrogenase: putA (LentiSH36_02189).
  ATP + Glycerol <=> ADP + sn-Glycerol 3-phosphate (R00847, EC 2.7.1.30). Catalysed by glycerol kinase: glpK (LentiSH36_01309).
  Links D-Glyceraldehyde and D-Glycerate. D-Glyceraldehyde + NAD+ + H2O <=> D-Glycerate + NADH + H+ (R01752, EC 1.2.1.3). Catalysed by aldehyde dehydrogenase (NAD+): LentiSH36_00071, LentiSH36_02416, LentiSH36_02664, LentiSH36_02809.
  CDP-diacylglycerol <=> Phosphatidylserine. CDP-diacylglycerol + L-Serine <=> CMP + Phosphatidylserine (R01800, EC 2.7.8.8). Catalysed by CDP-diacylglycerol---serine O-phosphatidyltransferase: LentiSH36_02592.
  Phosphatidylserine <=> Phosphatidylethanolamine. Phosphatidylserine <=> Phosphatidylethanolamine + CO2 (R02055, EC 4.1.1.65). Catalysed by phosphatidylserine decarboxylase: LentiSH36_02591.
  Phosphatidate <=> CDP-diacylglycerol. CTP + Phosphatidate <=> Diphosphate + CDP-diacylglycerol (R01799, EC 2.7.7.41). Catalysed by phosphatidate cytidylyltransferase: cdsA (LentiSH36_01343).
  CDP-diacylglycerol <=> Phosphatidylcholine. CDP-diacylglycerol + Choline <=> CMP + Phosphatidylcholine (R05794, EC 2.7.8.24). Catalysed by phosphatidylcholine synthase: pcs (LentiSH36_00543).
  Phosphatidate <=> 1-Acyl-sn-glycerol 3-phosphate. Phosphatidate + CoA <=> 1-Acyl-sn-glycerol 3-phosphate + Acyl-CoA (R02241, EC 2.3.1.51). Catalysed by 1-acyl-sn-glycerol-3-phosphate acyltransferase: LentiSH36_00590.
  1,2-Diacyl-sn-glycerol <=> Phosphatidate. ATP + 1,2-Diacyl-sn-glycerol <=> ADP + Phosphatidate (R02240, EC 2.7.1.107). Catalysed by diacylglycerol kinase (ATP): dgkA (LentiSH36_02197).
  ADP <=> ATP. ATP + NDP <=> ADP + Nucleoside triphosphate (R00331, EC 2.7.4.6). Catalysed by nucleoside-diphosphate kinase: ndk (LentiSH36_01511).
  L-Glutamate 5-semialdehyde <=> L-Glutamyl 5-phosphate. L-Glutamate 5-semialdehyde + Orthophosphate + NADP+ <=> L-Glutamyl 5-phosphate + NADPH + H+ (R03313, EC 1.2.1.41). Catalysed by glutamate-5-semialdehyde dehydrogenase: proA (LentiSH36_01299).
  N-Acetyl-L-glutamate 5-semialdehyde <=> N-Acetyl-L-glutamate 5-phosphate. N-Acetyl-L-glutamate 5-semialdehyde + Orthophosphate + NADP+ <=> N-Acetyl-L-glutamate 5-phosphate + NADPH + H+ (R03443, EC 1.2.1.38). Catalysed by N-acetyl-gamma-glutamyl-phosphate reductase: argC (LentiSH36_01145).
  L-Ornithine <=> Putrescine. L-Ornithine <=> Putrescine + CO2 (R00670, EC 4.1.1.17). Catalysed by ornithine decarboxylase: LentiSH36_01247, LentiSH36_02146.
  L-Ornithine <=> L-Proline. L-Ornithine <=> L-Proline + Ammonia (R00671, EC 4.3.1.12). Catalysed by ornithine cyclodeaminase: arcB_2 (LentiSH36_01386).
  sn-Glycerol 3-phosphate <=> Glycerone phosphate. sn-Glycerol 3-phosphate + NAD+ <=> Glycerone phosphate + NADH + H+ (R00842, EC 1.1.1.94). Catalysed by glycerol-3-phosphate dehydrogenase (NAD(P)+): gpsA (LentiSH36_02735).
  sn-Glycerol 3-phosphate <=> Glycerone phosphate. sn-Glycerol 3-phosphate + NADP+ <=> Glycerone phosphate + NADPH + H+ (R00844, EC 1.1.1.94). Catalysed by glycerol-3-phosphate dehydrogenase (NAD(P)+): gpsA.
  sn-Glycerol 3-phosphate <=> Glycerone phosphate. sn-Glycerol 3-phosphate + FAD <=> Glycerone phosphate + FADH2 (R00848, EC 1.1.5.3). Catalysed by glycerol-3-phosphate dehydrogenase: glpD (LentiSH36_01310).
  sn-Glycerol 3-phosphate <=> 1-Acyl-sn-glycerol 3-phosphate. Acyl phosphate + sn-Glycerol 3-phosphate <=> 1-Acyl-sn-glycerol 3-phosphate + Orthophosphate (R12241, EC 2.3.1.275). Catalysed by acyl phosphate:glycerol-3-phosphate acyltransferase: plsY (LentiSH36_00423).
  D-Ribulose 5-phosphate <=> D-Xylulose 5-phosphate (R01529, EC 5.1.3.1). Catalysed by ribulose-phosphate 3-epimerase: rpe (LentiSH36_02422).
  2-Polyprenyl-6-methoxyphenol <=> 2-Polyprenyl-6-methoxy-1,4-benzoquinone. 2-Polyprenyl-6-methoxyphenol + Oxygen <=> 2-Polyprenyl-6-methoxy-1,4-benzoquinone + H2O (R08773, EC 1.14.13.-). Catalysed by 2-octaprenyl-6-methoxyphenol hydroxylase: LentiSH36_00693, LentiSH36_02940.
  2-Polyprenyl-6-methoxy-1,4-benzoquinone <=> 2-Polyprenyl-3-methyl-6-methoxy-1,4-benzoquinone. 2-Polyprenyl-6-methoxy-1,4-benzoquinone + S-Adenosyl-L-methionine <=> 2-Polyprenyl-3-methyl-6-methoxy-1,4-benzoquinone + S-Adenosyl-L-homocysteine (R08774). Catalysed by demethylmenaquinone methyltransferase / 2-methoxy-6-polyprenyl-1,4-benzoquinol methylase: ubiE.
  D-Fructose 1,6-bisphosphate <=> Glycerone phosphate + D-Glyceraldehyde 3-phosphate (R01068, EC 4.1.2.13). Catalysed by fructose-bisphosphate aldolase, class II: LentiSH36_02423.
  D-Glyceraldehyde 3-phosphate <=> Glycerone phosphate (R01015, EC 5.3.1.1). Catalysed by triosephosphate isomerase (TIM): tpiA (LentiSH36_01444).
  D-Glyceraldehyde 3-phosphate <=> 3-Phospho-D-glyceroyl phosphate. D-Glyceraldehyde 3-phosphate + Orthophosphate + NAD+ <=> 3-Phospho-D-glyceroyl phosphate + NADH + H+ (R01061, EC 1.2.1.12). Catalysed by glyceraldehyde 3-phosphate dehydrogenase (phosphorylating): gapA (LentiSH36_00039), gapB (LentiSH36_01396).
  D-Glyceraldehyde 3-phosphate + D-Fructose 6-phosphate <=> D-Erythrose 4-phosphate + D-Xylulose 5-phosphate. D-Fructose 6-phosphate + D-Glyceraldehyde 3-phosphate <=> D-Erythrose 4-phosphate + D-Xylulose 5-phosphate (R01067, EC 2.2.1.1). Catalysed by transketolase: tktA (LentiSH36_01393).
  D-Glyceraldehyde 3-phosphate + Sedoheptulose 7-phosphate <=> D-Xylulose 5-phosphate + D-Ribose 5-phosphate. Sedoheptulose 7-phosphate + D-Glyceraldehyde 3-phosphate <=> D-Ribose 5-phosphate + D-Xylulose 5-phosphate (R01641, EC 2.2.1.1). Catalysed by transketolase: tktA.
  D-Ribose 5-phosphate <=> 5-Phospho-alpha-D-ribose 1-diphosphate. ATP + D-Ribose 5-phosphate <=> AMP + 5-Phospho-alpha-D-ribose 1-diphosphate (R01049, EC 2.7.6.1). Catalysed by ribose-phosphate pyrophosphokinase: prs_1 (LentiSH36_00577), prs_2 (LentiSH36_02100).
  D-Ribose 5-phosphate <=> D-Ribulose 5-phosphate (R01056, EC 5.3.1.6). Catalysed by ribose 5-phosphate isomerase A: rpiA (LentiSH36_01815); ribose 5-phosphate isomerase B: rpiB (LentiSH36_02450).
  D-Glyceraldehyde 3-phosphate + Sedoheptulose 7-phosphate <=> D-Erythrose 4-phosphate + D-Fructose 6-phosphate. Sedoheptulose 7-phosphate + D-Glyceraldehyde 3-phosphate <=> D-Erythrose 4-phosphate + D-Fructose 6-phosphate (R08575, EC 2.2.1.2). Catalysed by transaldolase: tal (LentiSH36_00546).
  D-Fructose 6-phosphate <=> D-Fructose 1,6-bisphosphate. D-Fructose 1,6-bisphosphate + H2O <=> D-Fructose 6-phosphate + Orthophosphate (R00762, EC 3.1.3.11). Catalysed by fructose-1,6-bisphosphatase I: fbp (LentiSH36_02424).
  2-Oxoadipate <=> Glutaryl-CoA. 2-Oxoadipate + CoA + NAD+ <=> Glutaryl-CoA + CO2 + NADH + H+ (R01933, EC 1.2.1.-). Catalysed by dihydrolipoyl dehydrogenase: lpd2, lpdA2; 2-oxoglutarate dehydrogenase E2 component (dihydrolipoamide succinyltransferase): sucB.
  Glutaryl-CoA <=> Crotonoyl-CoA. Glutaryl-CoA + Electron-transferring flavoprotein <=> Crotonoyl-CoA + Reduced electron-transferring flavoprotein + CO2 (R02488, EC 1.3.8.6). Catalysed by glutaryl-CoA dehydrogenase: LentiSH36_01230.
  N6-(L-1,3-Dicarboxypropyl)-L-lysine <=> L-Lysine. N6-(L-1,3-Dicarboxypropyl)-L-lysine + NAD+ + H2O <=> L-Lysine + 2-Oxoglutarate + NADH + H+ (R00715, EC 1.5.1.7). Catalysed by saccharopine dehydrogenase (NAD+, L-lysine forming): LentiSH36_02331.
  Indole <=> L-Tryptophan. L-Serine + Indole <=> L-Tryptophan + H2O (R00674, EC 4.2.1.20). Catalysed by tryptophan synthase alpha chain: trpA; tryptophan synthase beta chain: trpB.
  L-Arginine <=> Urea + L-Ornithine. L-Arginine + H2O <=> L-Ornithine + Urea (R00551, EC 3.5.3.1). Catalysed by arginase: arcA (LentiSH36_01384).
  Urea-1-carboxylate <=> CO2. Urea-1-carboxylate + H2O <=> 2 CO2 + 2 Ammonia (R00005, EC 3.5.1.54). Catalysed by allophanate hydrolase: LentiSH36_02104, LentiSH36_02644.
  Agmatine <=> Putrescine. Agmatine + H2O <=> Putrescine + Urea (R01157, EC 3.5.3.11). Catalysed by agmatinase: speB2 (LentiSH36_01628).
  Propanoyl-CoA <=> (S)-Methylmalonyl-CoA. ATP + Propanoyl-CoA + HCO3- <=> ADP + Orthophosphate + (S)-Methylmalonyl-CoA (R01859, EC 6.4.1.3). Catalysed by propionyl-CoA carboxylase alpha subunit: pccA (LentiSH36_01722); propionyl-CoA carboxylase beta subunit: pccB (LentiSH36_01727).
  Prephenate <=> 3-(4-Hydroxyphenyl)pyruvate. Prephenate + NAD+ <=> 3-(4-Hydroxyphenyl)pyruvate + CO2 + NADH + H+ (R01728, EC 1.3.1.12). Catalysed by cyclohexadieny/prephenate dehydrogenase: tyrC.
  Isocitrate <=> Oxalosuccinate. Isocitrate + NADP+ <=> Oxalosuccinate + NADPH + H+ (R01899, EC 1.1.1.42). Catalysed by isocitrate dehydrogenase: icd (LentiSH36_01214).
  Oxalosuccinate <=> 2-Oxoglutarate. Oxalosuccinate <=> 2-Oxoglutarate + CO2 (R00268, EC 1.1.1.42). Catalysed by isocitrate dehydrogenase: icd.
  (S)-Malate <=> Fumarate. (S)-Malate <=> Fumarate + H2O (R01082, EC 4.2.1.2). Catalysed by fumarate hydratase, class II: fumC (LentiSH36_01111).
  D-Glucose 1-phosphate <=> alpha-D-Glucose 6-phosphate (R00959, EC 5.4.2.2). Catalysed by phosphomannomutase / phosphoglucomutase: algC.
  alpha-D-Glucose 6-phosphate <=> beta-D-Glucose 6-phosphate (R02739, EC 5.3.1.9). Catalysed by glucose-6-phosphate isomerase: pgi (LentiSH36_01359).
  beta-D-Glucose 6-phosphate <=> D-Glucono-1,5-lactone 6-phosphate. beta-D-Glucose 6-phosphate + NADP+ <=> D-Glucono-1,5-lactone 6-phosphate + NADPH + H+ (R02736, EC 1.1.1.363, 1.1.1.49). Catalysed by glucose-6-phosphate 1-dehydrogenase: zwf1 (LentiSH36_01361).
  D-Glucono-1,5-lactone 6-phosphate <=> 6-Phospho-D-gluconate. D-Glucono-1,5-lactone 6-phosphate + H2O <=> 6-Phospho-D-gluconate (R02035, EC 3.1.1.31). Catalysed by 6-phosphogluconolactonase: pgl (LentiSH36_01360).
  6-Phospho-D-gluconate <=> D-Ribulose 5-phosphate. 6-Phospho-D-gluconate + NADP+ <=> D-Ribulose 5-phosphate + CO2 + NADPH + H+ (R01528, EC 1.1.1.44). Catalysed by 6-phosphogluconate dehydrogenase: mmsB_1 (LentiSH36_00115).
  6-Phospho-D-gluconate <=> D-Ribulose 5-phosphate. 6-Phospho-D-gluconate + NAD+ <=> D-Ribulose 5-phosphate + CO2 + NADH + H+ (R10221, EC 1.1.1.343). Catalysed by 6-phosphogluconate dehydrogenase: mmsB_1.
  beta-D-Glucose 6-phosphate <=> D-Glucono-1,5-lactone 6-phosphate. beta-D-Glucose 6-phosphate + NAD+ <=> D-Glucono-1,5-lactone 6-phosphate + NADH + H+ (R10907, EC 1.1.1.363). Catalysed by glucose-6-phosphate 1-dehydrogenase: zwf1.
  alpha-D-Glucose 6-phosphate <=> beta-D-Fructose 6-phosphate (R02740, EC 5.3.1.9). Catalysed by glucose-6-phosphate isomerase: pgi.
  alpha-D-Glucose 6-phosphate <=> D-Fructose 6-phosphate (R13199, EC 5.3.1.9). Catalysed by glucose-6-phosphate isomerase: pgi.
  D-Glucose 1-phosphate <=> D-Glucose 6-phosphate (R08639, EC 5.4.2.2). Catalysed by phosphomannomutase / phosphoglucomutase: algC.
  D-Glucose 6-phosphate <=> D-Fructose 6-phosphate (R00771, EC 5.3.1.9). Catalysed by glucose-6-phosphate isomerase: pgi.
  1D-myo-Inositol 3-phosphate <=> myo-Inositol. 1D-myo-Inositol 3-phosphate + H2O <=> myo-Inositol + Orthophosphate (R01187, EC 3.1.3.25). Catalysed by myo-inositol-1(or 4)-monophosphatase: suhB1 (LentiSH36_02192), suhB2 (LentiSH36_02726).
  L-Homoserine <=> O-Succinyl-L-homoserine. Succinyl-CoA + L-Homoserine <=> CoA + O-Succinyl-L-homoserine (R01777, EC 2.3.1.46). Catalysed by homoserine O-succinyltransferase/O-acetyltransferase: metA (LentiSH36_01176).
  Succinate <=> Succinyl-CoA. ATP + Succinate + CoA <=> ADP + Orthophosphate + Succinyl-CoA (R00405, EC 6.2.1.5). Catalysed by succinyl-CoA synthetase alpha subunit: sucD (LentiSH36_00604); succinyl-CoA synthetase beta subunit: sucC (LentiSH36_00605).
  Succinate <=> Fumarate. Quinone + Succinate <=> Hydroquinone + Fumarate (R02164, EC 1.3.5.1). Catalysed by succinate dehydrogenase flavoprotein subunit: sdhA (LentiSH36_00615); succinate dehydrogenase iron-sulfur subunit: sdhB (LentiSH36_00617); succinate dehydrogenase cytochrome b subunit: sdhC (LentiSH36_00613); succinate dehydrogenase membrane anchor subunit: sdhD (LentiSH36_00614).
  L-Threonine <=> Glycine. L-Threonine <=> Glycine + Acetaldehyde (R00751, EC 4.1.2.48). Catalysed by threonine aldolase: ltaE (LentiSH36_01911).
  L-Threonine <=> 2-Oxobutanoate. L-Threonine <=> 2-Oxobutanoate + Ammonia (R00996, EC 4.3.1.19). Catalysed by threonine dehydratase: LentiSH36_00023, LentiSH36_00511, LentiSH36_01658, LentiSH36_02904.
  Penicillin <=> 6-Aminopenicillanate. Penicillin + H2O <=> Carboxylate + 6-Aminopenicillanate (R02170, EC 3.5.1.11). Catalysed by penicillin G amidase: quiP (LentiSH36_01208).
  Fe-coproporphyrin III <=> Coproporphyrin III. Fe-coproporphyrin III + 2 H+ <=> Coproporphyrin III + Fe2+ (R11329, EC 4.99.1.9). Catalysed by protoporphyrin/coproporphyrin ferrochelatase: hemH.
  Aminofructose 6-phosphate <=> Iminoerythrose 4-phosphate. Aminofructose 6-phosphate + D-Ribose 5-phosphate <=> Iminoerythrose 4-phosphate + Sedoheptulose 7-phosphate (R06590, EC 2.2.1.1). Catalysed by transketolase: tktA.
  AMP <=> ADP. ATP + AMP <=> 2 ADP (R00127, EC 2.7.4.3). Catalysed by adenylate kinase: adk1 (LentiSH36_00373).
  IMP <=> 1-(5'-Phosphoribosyl)-5-formamido-4-imidazolecarboxamide. IMP + H2O <=> 1-(5'-Phosphoribosyl)-5-formamido-4-imidazolecarboxamide (R01127, EC 3.5.4.10). Catalysed by phosphoribosylaminoimidazolecarboxamide formyltransferase / IMP cyclohydrolase: purH (LentiSH36_02659).
  IMP <=> Xanthosine 5'-phosphate. IMP + NAD+ + H2O <=> Xanthosine 5'-phosphate + NADH + H+ (R01130, EC 1.1.1.205). Catalysed by IMP dehydrogenase: guaB (LentiSH36_01057).
  Xanthosine 5'-phosphate <=> Xanthine. Xanthosine 5'-phosphate + Diphosphate <=> Xanthine + 5-Phospho-alpha-D-ribose 1-diphosphate (R02142, EC 2.4.2.22, 2.4.2.8). Catalysed by hypoxanthine phosphoribosyltransferase: hpt (LentiSH36_01191); xanthine phosphoribosyltransferase: gpt (LentiSH36_01323).
  Xanthosine 5'-phosphate <=> Xanthosine. Xanthosine 5'-phosphate + H2O <=> Xanthosine + Orthophosphate (R02719, EC 3.1.3.5). Catalysed by 5'/3'-nucleotidase: surE (LentiSH36_01481).
  Xanthosine <=> Xanthine. Xanthosine + Orthophosphate <=> Xanthine + alpha-D-Ribose 1-phosphate (R02297, EC 2.4.2.1). Catalysed by purine-nucleoside phosphorylase: deoD (LentiSH36_00621).
  Sulfate <=> Adenylyl sulfate. ATP + Sulfate <=> Diphosphate + Adenylyl sulfate (R00529, EC 2.7.7.4). Catalysed by sulfate adenylyltransferase: LentiSH36_00394.
  N-Acetylornithine <=> L-Ornithine. N-Acetylornithine + H2O <=> Acetate + L-Ornithine (R00669, EC 3.5.1.16). Catalysed by acetylornithine deacetylase: argE2 (LentiSH36_00946), argE1_2 (LentiSH36_02683).
  Ethanol <=> Acetaldehyde. Ethanol + NAD+ <=> Acetaldehyde + NADH + H+ (R00754, EC 1.1.1.1). Catalysed by alcohol dehydrogenase: LentiSH36_02762; S-(hydroxymethyl)glutathione dehydrogenase / alcohol dehydrogenase: frmA (LentiSH36_00010).
  5-Phosphoribosylamine <=> 5-Phospho-alpha-D-ribose 1-diphosphate. 5-Phosphoribosylamine + Diphosphate + L-Glutamate <=> L-Glutamine + 5-Phospho-alpha-D-ribose 1-diphosphate + H2O (R01072, EC 2.4.2.14). Catalysed by amidophosphoribosyltransferase: LentiSH36_01479.
  L-Leucine <=> 4-Methyl-2-oxopentanoate. L-Leucine + 2-Oxoglutarate <=> 4-Methyl-2-oxopentanoate + L-Glutamate (R01090, EC 2.6.1.42). Catalysed by branched-chain amino acid aminotransferase: LentiSH36_00641, ilvE, LentiSH36_02909.
  Butanoyl-CoA <=> Crotonoyl-CoA. Butanoyl-CoA + FAD <=> FADH2 + Crotonoyl-CoA (R01175, EC 1.3.8.7). Catalysed by acyl-CoA dehydrogenase: LentiSH36_01822, acdA2 (LentiSH36_02547), acdA3 (LentiSH36_02632).
  Apo-[acyl-carrier protein] <=> Acyl-carrier protein. CoA + Apo-[acyl-carrier protein] <=> Adenosine 3',5'-bisphosphate + Acyl-carrier protein (R01625, EC 2.7.8.7). Catalysed by holo-[acyl-carrier protein] synthase: LentiSH36_02247.
  (S)-3-Hydroxybutanoyl-CoA <=> Acetoacetyl-CoA. (S)-3-Hydroxybutanoyl-CoA + NAD+ <=> Acetoacetyl-CoA + NADH + H+ (R01975, EC 1.1.1.35). Catalysed by 3-hydroxyacyl-CoA dehydrogenase / enoyl-CoA hydratase / 3-hydroxybutyryl-CoA epimerase: fadJ (LentiSH36_00204).
  N-Acetylornithine <=> N-Acetyl-L-glutamate 5-semialdehyde. N-Acetylornithine + 2-Oxoglutarate <=> N-Acetyl-L-glutamate 5-semialdehyde + L-Glutamate (R02283, EC 2.6.1.11). Catalysed by acetylornithine/N-succinyldiaminopimelate aminotransferase: argD (LentiSH36_00113).
  (S)-3-Hydroxybutanoyl-CoA <=> Crotonoyl-CoA. (S)-3-Hydroxybutanoyl-CoA <=> Crotonoyl-CoA + H2O (R03026, EC 4.2.1.150, 4.2.1.17). Catalysed by short-chain-enoyl-CoA hydratase: LentiSH36_03006; 3-hydroxyacyl-CoA dehydrogenase / enoyl-CoA hydratase / 3-hydroxybutyryl-CoA epimerase: fadJ.
  (S)-2-Methylbutanoyl-CoA <=> 2-Methylbut-2-enoyl-CoA. (S)-2-Methylbutanoyl-CoA + Acceptor <=> 2-Methylbut-2-enoyl-CoA + Reduced acceptor (R03172, EC 1.3.8.7). Catalysed by acyl-CoA dehydrogenase: LentiSH36_01822, acdA2, acdA3.
  5-Phosphoribosylamine <=> 5'-Phosphoribosylglycinamide. ATP + 5-Phosphoribosylamine + Glycine <=> ADP + Orthophosphate + 5'-Phosphoribosylglycinamide (R04144, EC 6.3.4.13). Catalysed by phosphoribosylamine---glycine ligase: purD (LentiSH36_00469).
  5'-Phosphoribosylglycinamide <=> 5'-Phosphoribosyl-N-formylglycinamide. 10-Formyltetrahydrofolate + 5'-Phosphoribosylglycinamide <=> Tetrahydrofolate + 5'-Phosphoribosyl-N-formylglycinamide (R04325, EC 2.1.2.2). Catalysed by phosphoribosylglycinamide formyltransferase 1: purN_1 (LentiSH36_01090).
  5'-Phosphoribosyl-N-formylglycinamide <=> 2-(Formamido)-N1-(5'-phosphoribosyl)acetamidine. ATP + 5'-Phosphoribosyl-N-formylglycinamide + L-Glutamine + H2O <=> ADP + Orthophosphate + 2-(Formamido)-N1-(5'-phosphoribosyl)acetamidine + L-Glutamate (R04463, EC 6.3.5.3). Catalysed by phosphoribosylformylglycinamidine synthase subunit PurS: purS (LentiSH36_01099); phosphoribosylformylglycinamidine synthase subunit PurQ / glutaminase: purQ; phosphoribosylformylglycinamidine synthase subunit PurL: purL (LentiSH36_01137).
  2-(Formamido)-N1-(5'-phosphoribosyl)acetamidine <=> Aminoimidazole ribotide. ATP + 2-(Formamido)-N1-(5'-phosphoribosyl)acetamidine <=> ADP + Orthophosphate + Aminoimidazole ribotide (R04208, EC 6.3.3.1). Catalysed by phosphoribosylformylglycinamidine cyclo-ligase: purM (LentiSH36_01089).
  Aminoimidazole ribotide <=> 5-Carboxyamino-1-(5-phospho-D-ribosyl)imidazole. ATP + Aminoimidazole ribotide + HCO3- <=> ADP + Orthophosphate + 5-Carboxyamino-1-(5-phospho-D-ribosyl)imidazole (R07404, EC 6.3.4.18). Catalysed by 5-(carboxyamino)imidazole ribonucleotide synthase: purK (LentiSH36_00389).
  5-Carboxyamino-1-(5-phospho-D-ribosyl)imidazole <=> 1-(5-Phospho-D-ribosyl)-5-amino-4-imidazolecarboxylate (R07405, EC 5.4.99.18). Catalysed by 5-(carboxyamino)imidazole ribonucleotide mutase: purE (LentiSH36_00390).
  1-(5-Phospho-D-ribosyl)-5-amino-4-imidazolecarboxylate <=> 1-(5'-Phosphoribosyl)-5-amino-4-(N-succinocarboxamide)-imidazole. ATP + 1-(5-Phospho-D-ribosyl)-5-amino-4-imidazolecarboxylate + L-Aspartate <=> ADP + Orthophosphate + 1-(5'-Phosphoribosyl)-5-amino-4-(N-succinocarboxamide)-imidazole (R04591, EC 6.3.2.6). Catalysed by phosphoribosylaminoimidazole-succinocarboxamide synthase: purC (LentiSH36_01098).
  1-(5'-Phosphoribosyl)-5-amino-4-(N-succinocarboxamide)-imidazole <=> 1-(5'-Phosphoribosyl)-5-amino-4-imidazolecarboxamide. 1-(5'-Phosphoribosyl)-5-amino-4-(N-succinocarboxamide)-imidazole <=> Fumarate + 1-(5'-Phosphoribosyl)-5-amino-4-imidazolecarboxamide (R04559, EC 4.3.2.2). Catalysed by adenylosuccinate lyase: purB (LentiSH36_01789).
  1-(5'-Phosphoribosyl)-5-amino-4-imidazolecarboxamide <=> 1-(5'-Phosphoribosyl)-5-formamido-4-imidazolecarboxamide. 10-Formyltetrahydrofolate + 1-(5'-Phosphoribosyl)-5-amino-4-imidazolecarboxamide <=> Tetrahydrofolate + 1-(5'-Phosphoribosyl)-5-formamido-4-imidazolecarboxamide (R04560, EC 2.1.2.3). Catalysed by phosphoribosylaminoimidazolecarboxamide formyltransferase / IMP cyclohydrolase: purH.
  (2S,3S)-3-Hydroxy-2-methylbutanoyl-CoA <=> 2-Methylacetoacetyl-CoA. (2S,3S)-3-Hydroxy-2-methylbutanoyl-CoA + NAD+ <=> 2-Methylacetoacetyl-CoA + NADH + H+ (R04203, EC 1.1.1.35). Catalysed by 3-hydroxyacyl-CoA dehydrogenase / enoyl-CoA hydratase / 3-hydroxybutyryl-CoA epimerase: fadJ.
  (2S,3S)-3-Hydroxy-2-methylbutanoyl-CoA <=> 2-Methylbut-2-enoyl-CoA. (2S,3S)-3-Hydroxy-2-methylbutanoyl-CoA <=> 2-Methylbut-2-enoyl-CoA + H2O (R04204, EC 4.2.1.17). Catalysed by 3-hydroxyacyl-CoA dehydrogenase / enoyl-CoA hydratase / 3-hydroxybutyryl-CoA epimerase: fadJ.
  2-Octaprenyl-6-methoxy-1,4-benzoquinone <=> 2-Octaprenyl-3-methyl-6-methoxy-1,4-benzoquinone. 2-Octaprenyl-6-methoxy-1,4-benzoquinone + S-Adenosyl-L-methionine <=> 2-Octaprenyl-3-methyl-6-methoxy-1,4-benzoquinone + S-Adenosyl-L-homocysteine (R04990). Catalysed by demethylmenaquinone methyltransferase / 2-methoxy-6-polyprenyl-1,4-benzoquinol methylase: ubiE.
  2-Octaprenyl-3-methyl-5-hydroxy-6-methoxy-1,4-benzoquinone <=> Ubiquinone-8. 2-Octaprenyl-3-methyl-5-hydroxy-6-methoxy-1,4-benzoquinone + S-Adenosyl-L-methionine <=> Ubiquinone-8 + S-Adenosyl-L-homocysteine (R05614, EC 2.1.1.64). Catalysed by 2-polyprenyl-6-hydroxyphenyl methylase / 3-demethylubiquinone-9 3-methyltransferase: ubiG.
  UDP-glucose <=> D-Glucose 1-phosphate. UTP + D-Glucose 1-phosphate <=> Diphosphate + UDP-glucose (R00289, EC 2.7.7.9). Catalysed by UTP--glucose-1-phosphate uridylyltransferase: celA (LentiSH36_02868).
  (S)-3-Methyl-2-oxopentanoic acid + Enzyme N6-(lipoyl)lysine <=> [Dihydrolipoyllysine-residue (2-methylpropanoyl)transferase] S-(2-methylbutanoyl)dihydrolipoyllysine + CO2 (R04225, EC 1.2.4.4). Catalysed by 2-oxoisovalerate dehydrogenase E1 component: LentiSH36_00780.
  Enzyme N6-(dihydrolipoyl)lysine + NAD+ <=> Enzyme N6-(lipoyl)lysine + NADH + H+ (R07618, EC 1.8.1.4). Catalysed by dihydrolipoyl dehydrogenase: lpd2, lpdA2.

Other genes on the map
  ppdK (LentiSH36_00683): pyruvate, phosphate dikinase PpdK [K01006; EC 2.7.9.1]
  LentiSH36_01077: phosphate:acyl-[acyl carrier protein] acyltransferase [K03621; EC 2.3.1.274]

Modules complete in this genome
  Valine/isoleucine biosynthesis, pyruvate => valine / 2-oxobutanoate => isoleucine (M00019)
  Cysteine biosynthesis, serine => cysteine (M00021)
  Shikimate pathway, phosphoenolpyruvate + erythrose-4P => chorismate (M00022)
  Tryptophan biosynthesis, chorismate => tryptophan (M00023)
  Phenylalanine biosynthesis, chorismate => phenylpyruvate => phenylalanine (M00024)
  Tyrosine biosynthesis, chorismate => arogenate => tyrosine (M00040)
  Leucine biosynthesis, 2-oxoisovalerate => 2-oxoisocaproate (M00432)
  dTDP-L-Rha biosynthesis, Glc-1P => dTDP-L-Rha (M00793)

Related pathways
  Glycolysis / Gluconeogenesis; Citrate cycle (TCA cycle); Pentose phosphate pathway; Ascorbate and aldarate metabolism; Ubiquinone and other terpenoid-quinone biosynthesis; Arginine biosynthesis; Purine metabolism; Alanine, aspartate and glutamate metabolism; Glycine, serine and threonine metabolism; Monobactam biosynthesis; Cysteine and methionine metabolism; Valine, leucine and isoleucine degradation; Valine, leucine and isoleucine biosynthesis; Lysine biosynthesis; Carbapenem biosynthesis; Histidine metabolism; Tryptophan metabolism; Phenylalanine, tyrosine and tryptophan biosynthesis; Novobiocin biosynthesis; Phenazine biosynthesis; Phosphonate and phosphinate metabolism; Cyanoamino acid metabolism; Starch and sucrose metabolism; Streptomycin biosynthesis; Polyketide sugar unit biosynthesis; Acarbose and validamycin biosynthesis; Glycerophospholipid metabolism; Glyoxylate and dicarboxylate metabolism; Butanoate metabolism; Riboflavin metabolism; Pantothenate and CoA biosynthesis; Porphyrin metabolism; Terpenoid backbone biosynthesis; Biosynthesis of various plant secondary metabolites
